Sphingolipid metabolism in Gluconobacter oxydans (strain 621H)
Subsystem of Path2Models BMID000000140867, a genome-scale metabolic model of Gluconobacter oxydans (strain 621H). It holds 3 reactions and 3 genes.
The model assigns no subsystems; reactions are grouped by the KEGG pathway of their KEGG reaction, so a group may be only a fragment of its pathway. Arrows are two-way because the pipeline did not curate directions.

reaction | equation | compartment | EC | gene rule | PMID
Palmitoyl-CoA:L-serine C-palmitoyltransferase (decarboxylating) | H(+) + L-serine + palmitoyl-CoA ⇌ CoA + CO(2) + 3-dehydro-D-sphinganine | intracellular | 2.3.1.50 | GOX2056 or MetaCyc_GHB3_2054_MONOMER | -
UDP-glucose:N-acylsphingosine D-glucosyltransferase | H(+) + UDP + beta-D-glucosyl-(1<->1)-ceramide ⇌ N-acylsphingosine + UDP-D-glucose(2-) | intracellular | 2.4.1.80 | GOX0615 | -
D-Glucosyl-N-acylsphingosine glucohydrolase | H2O + beta-D-glucosyl-(1<->1)-ceramide ⇌ N-acylsphingosine + D-glucopyranose | intracellular | 3.2.1.45, 3.2.1.62 | GOX0615 | -

Genes: GOX2056, MetaCyc_GHB3_2054_MONOMER, GOX0615